Sphingolipid metabolism in Escherichia coli 10 0821
Subsystem of AGORA2 Escherichia coli 10 0821, a genome-scale metabolic model of Escherichia coli 10 0821, version 2.01. It holds 12 reactions and 7 genes.

1. N-Acetyl-D-galactosaminyl-(N-acetylneuraminyl)-D-galactosyl-D-glucosylceramide Hydrolase (AGAGGCERH)
   N-Acetyl-D-galactosaminyl-1,4-beta-N-acetylneuraminyl-2,3-alpha-D- galactosyl-1,4-beta-D-glucosylceramide + H2O <-> N-acetylneuraminate + GA2  (cytosol)
   Genes: WP_000871478.1

2. (N-Acetylneuraminyl)-D-galactosyl-D-glucosylceramide hydrolase (DGALGCH)
   beta-D-Galactosyl-1,4-beta-D-glucosylceramide + N-acetylneuraminate <-> alpha-N-acetylneuraminosyl-(2->3)-beta-D-galactosyl-(1->4)-beta-D-glucosylceramide(1-) + H2O  (cytosol)
   Genes: WP_000871478.1

3. beta-D-Galactosyl-1,4-beta-D-glucosylceramide galactohydrolase (BGBGCGH)
   beta-D-Galactosyl-1,4-beta-D-glucosylceramide + H2O <-> D-Galactose + D-glucosyl-N-acylsphingosine  (cytosol)
   Genes: WP_000177948.1 or BD73_RS20615

4. beta-D-Galactosyl-1,4-beta-D-glucosylceramide galactohydrolase (BGSLGCGH)
   beta-D-Galactosyl-1,4-beta-D-glucosylceramide + H2O <-> beta D-Galactose + D-glucosyl-N-acylsphingosine  (cytosol)
   Genes: WP_000177948.1 or BD73_RS20615

5. Phosphatidate Phosphatase (HMR_0767), EC 3.1.3.4
   ceramide 1-phosphate(2-) + H2O -> N-acylsphingosine + phosphate  (cytosol)
   Genes: WP_001302045.1

6. Sphingomyelin Synthase (Homo Sapiens) (SMS)
   N-acylsphingosine + Phosphatidylcholine -> diglyceride + sphingomyelin betaine  (cytosol)
   Genes: WP_000461646.1

7. Sphingomyelin Phosphodiesterase (HMR_0795), EC 3.1.4.12
   H2O + sphingomyelin betaine -> choline phosphate(1-) + N-acylsphingosine + H+  (cytosol)
   Genes: BD73_RS00870

8. S-Adenosyl-L-Methionine:Phosphodimethylethanolamine N-Methyltransferase (r0789), EC 2.1.1.103
   Phosphodimethylethanolamine + S-Adenosyl-L-methionine <-> S-Adenosyl-L-homocysteine + choline phosphate(1-)  (cytosol)
   Genes: WP_000139118.1

9. S-Adenosyl-L-Methionine:Methylethanolamine Phosphate N-Methyltransferase (r0788), EC 2.1.1.103
   N-methylethanolaminium phosphate(1-) + S-Adenosyl-L-methionine <-> Phosphodimethylethanolamine + S-Adenosyl-L-homocysteine + 2 H+  (cytosol)
   Genes: WP_000139118.1

10. Phosphatidate Phosphatase (HMR_0775), EC 3.1.3.4
   H2O + sphingosine 1-phosphate(1-) -> phosphate + sphingosine(1+)  (cytosol)
   Genes: WP_001302045.1

11. Sialidase, Cytosol (Neu2) (NEU21)
   N-acetylneuraminosyl-D-galactosyl-N-acetyl-D-galactosaminyl-(N-acetylneuraminosyl)-D-galactosyl-D-glucosylceramide dianion + H2O -> N-acetylneuraminate + ganglioside GM1  (cytosol)
   Genes: WP_000871478.1

12. 3-Sn-Phosphatidate Phosphohydrolase Sphingolipid Metabolism (r0787), EC 3.1.3.4
   H2O + (2S,3R)-2-azaniumyl-3-hydroxyoctadecyl phosphate -> phosphate + sphinganine(1+)  (cytosol)
   Genes: WP_001302045.1

Genes: WP_000871478.1, WP_000177948.1, BD73_RS20615, WP_001302045.1, BD73_RS00870, WP_000461646.1, WP_000139118.1